C_beijerinckii_791 (DriesClose/Validation-PaRMMoSaHN): menaquinol-10 biosynthesis
Organism: an organism or community that the file does not name
3 reactions and 1 gene.

- S-Adenosyl-L-methionine + Demethylphylloquinone -> H+ + S-Adenosyl-homocysteine + Vitamin K1 in the cytosol. rxn04674 (EC 2.1.1.163), encoded by HFBJIN_15395.
- S-Adenosyl-L-methionine + 2-Demethylmenaquinol 8 -> H+ + S-Adenosyl-homocysteine + Menaquinol 8 in the cytosol. S-adenosylmethione:2-demthylmenaquinole methyltransferase (menaquinone 8) (EC 2.1.1.163), encoded by HFBJIN_15395.
- S-Adenosyl-L-methionine + 2-[(2E,6E,10E,14E,18E)-3,7,11,15,19,23-hexamethyltetracosa-2,6,10,14,18,22-hexaen-1-yl]naphthalene-1,4-diol -> H+ + S-Adenosyl-homocysteine + Menaquinol6 in the cytosol. RXN-9220 (EC 2.1.1.163), encoded by HFBJIN_15395.